SRR9205971.asm1 (Gibbons-Lab/2021_microbiome_course_data): Transport, Inner Membrane
Organism: an organism or community that the file does not name
153 reactions and 46 genes.
The model file names no subsystems; reactions are grouped by the subsystem or pathway that their identifiers have in BiGG, VMH, KEGG or MetaCyc, so a group may be only a fragment of its pathway.

- 1,2-Diacyl-sn-glycerol (ditetradecanoyl, n-C14:0) [periplasm] → 1,2-Diacyl-sn-glycerol (ditetradecanoyl, n-C14:0) [cytosol]. 1,2 diacylglycerol transport via flipping (periplasm to cytoplasm, n-C14:0), no gene assigned. MetaNetX MNXR94676.
- 1,2-Diacyl-sn-glycerol (dihexadecanoyl, n-C16:0) [periplasm] → 1,2-Diacyl-sn-glycerol (dihexadecanoyl, n-C16:0) [cytosol]. 1,2 diacylglycerol transport via flipping (periplasm to cytoplasm, n-C16:0), no gene assigned. MetaNetX MNXR94678.
- 1,2-Diacyl-sn-glycerol (dioctadecanoyl, n-C18:0) [periplasm] → 1,2-Diacyl-sn-glycerol (dioctadecanoyl, n-C18:0) [cytosol]. 1,2 diacylglycerol transport via flipping (periplasm to cytoplasm, n-C18:0), no gene assigned. MetaNetX MNXR94680.
- 1,2-Diacyl-sn-glycerol (dioctadec-11-enoyl, n-C18:1) [periplasm] → 1,2-Diacyl-sn-glycerol (dioctadec-11-enoyl, n-C18:1) [cytosol]. 1,2 diacylglycerol transport via flipping (periplasm to cytoplasm, n-C18:1), no gene assigned. MetaNetX MNXR94681.
- 1,4-alpha-D-glucan [periplasm] + ATP [cytosol] + H2O [cytosol] → 1,4-alpha-D-glucan [cytosol] + ADP [cytosol] + H+ [cytosol] + Phosphate [cytosol]. 1,4-alpha-D-glucan transport via ABC system (periplasm), no gene assigned. MetaNetX MNXR94693.
- 2-Acyl-sn-glycero-3-phosphoethanolamine (n-C12:0) [periplasm] → 2-Acyl-sn-glycero-3-phosphoethanolamine (n-C12:0) [cytosol]. 2-Acyl-sn-glycero-3-phosphoethanolamine (n-C12:0) transporter via facilitated diffusion (periplasm), no gene assigned. MetaNetX MNXR94750.
- 2-Acyl-sn-glycero-3-phosphoethanolamine (n-C14:0) [periplasm] → 2-Acyl-sn-glycero-3-phosphoethanolamine (n-C14:0) [cytosol]. 2-Acyl-sn-glycero-3-phosphoethanolamine (n-C14:0) transporter via facilitated diffusion (periplasm), no gene assigned. MetaNetX MNXR94751.
- 2-Acyl-sn-glycero-3-phosphoethanolamine (n-C14:1) [periplasm] → 2-Acyl-sn-glycero-3-phosphoethanolamine (n-C14:1) [cytosol]. 2-Acyl-sn-glycero-3-phosphoethanolamine (n-C14:1) transporter via facilitated diffusion (periplasm), no gene assigned. MetaNetX MNXR94752.
- 2-Acyl-sn-glycero-3-phosphoethanolamine (n-C16:0) [periplasm] → 2-Acyl-sn-glycero-3-phosphoethanolamine (n-C16:0) [cytosol]. 2-Acyl-sn-glycero-3-phosphoethanolamine (n-C16:0) transporter via facilitated diffusion (periplasm), encoded by k141_40_33. MetaNetX MNXR94753.
- 2-Acyl-sn-glycero-3-phosphoethanolamine (n-C16:1) [periplasm] → 2-Acyl-sn-glycero-3-phosphoethanolamine (n-C16:1) [cytosol]. 2-Acyl-sn-glycero-3-phosphoethanolamine (n-C16:1) transporter via facilitated diffusion (periplasm), encoded by k141_40_33. MetaNetX MNXR94754.
- 2-Acyl-sn-glycero-3-phosphoethanolamine (n-C18:0) [periplasm] → 2-Acyl-sn-glycero-3-phosphoethanolamine (n-C18:0) [cytosol]. 2-Acyl-sn-glycero-3-phosphoethanolamine (n-C18:0) transporter via facilitated diffusion (periplasm), encoded by k141_40_33. MetaNetX MNXR94755.
- 2-Acyl-sn-glycero-3-phosphoethanolamine (n-C18:1) [periplasm] → 2-Acyl-sn-glycero-3-phosphoethanolamine (n-C18:1) [cytosol]. 2-Acyl-sn-glycero-3-phosphoethanolamine (n-C18:1) transporter via facilitated diffusion (periplasm), encoded by k141_40_33. MetaNetX MNXR94756.
- 2-Acyl-sn-glycero-3-phosphoglycerol (n-C12:0) [periplasm] → 2-Acyl-sn-glycero-3-phosphoglycerol (n-C12:0) [cytosol]. 2-Acyl-sn-glycero-3-phosphoglycerol (n-C12:0) transporter via facilitated diffusion (periplasm), no gene assigned. MetaNetX MNXR94764.
- 2-Acyl-sn-glycero-3-phosphoglycerol (n-C14:1) [periplasm] → 2-Acyl-sn-glycero-3-phosphoglycerol (n-C14:1) [cytosol]. 2-Acyl-sn-glycero-3-phosphoglycerol (n-C14:1) transporter via facilitated diffusion (periplasm), no gene assigned. MetaNetX MNXR94766.
- 2-Acyl-sn-glycero-3-phosphoglycerol (n-C16:0) [periplasm] → 2-Acyl-sn-glycero-3-phosphoglycerol (n-C16:0) [cytosol]. 2-Acyl-sn-glycero-3-phosphoglycerol (n-C16:0) transporter via facilitated diffusion (periplasm), encoded by k141_40_33. MetaNetX MNXR94767.
- 2-Acyl-sn-glycero-3-phosphoglycerol (n-C16:1) [periplasm] → 2-Acyl-sn-glycero-3-phosphoglycerol (n-C16:1) [cytosol]. 2-Acyl-sn-glycero-3-phosphoglycerol (n-C16:1) transporter via facilitated diffusion (periplasm), encoded by k141_40_33. MetaNetX MNXR94768.
- 2-Acyl-sn-glycero-3-phosphoglycerol (n-C18:0) [periplasm] → 2-Acyl-sn-glycero-3-phosphoglycerol (n-C18:0) [cytosol]. 2-Acyl-sn-glycero-3-phosphoglycerol (n-C18:0) transporter via facilitated diffusion (periplasm), encoded by k141_40_33. MetaNetX MNXR94769.
- 2-Acyl-sn-glycero-3-phosphoglycerol (n-C18:1) [periplasm] → 2-Acyl-sn-glycero-3-phosphoglycerol (n-C18:1) [cytosol]. 2-Acyl-sn-glycero-3-phosphoglycerol (n-C18:1) transporter via facilitated diffusion (periplasm), encoded by k141_40_33. MetaNetX MNXR94770.
- D-Glycerate 2-phosphate [periplasm] + Phosphate [cytosol] → D-Glycerate 2-phosphate [cytosol] + Phosphate [periplasm]. D Glycerate 2 phosphate phosphate antiporter periplasm, encoded by k141_73_74. MetaNetX MNXR94825.
- 3-Phospho-D-glycerate [periplasm] + Phosphate [cytosol] → 3-Phospho-D-glycerate [cytosol] + Phosphate [periplasm]. 3 Phospho D glycerate phosphate antiporter periplasm, encoded by k141_73_74. MetaNetX MNXR94972.
- Adenosine [periplasm] + H+ [periplasm] → Adenosine [cytosol] + H+ [cytosol]. Adenosine transport in via proton symport (periplasm), encoded by k141_75_31. Rhea 29987, 29988; MetaNetX MNXR95461.
- D-Alanyl-D-alanine [periplasm] + ATP [cytosol] + H2O [cytosol] → ADP [cytosol] + D-Alanyl-D-alanine [cytosol] + H+ [cytosol] + Phosphate [cytosol]. D-alanyl-D-alanine (DalaDala) transport via ABC system (periplasm), encoded by k141_35_28. MetaNetX MNXR95677.
- L-Alanine [periplasm] + ATP [cytosol] + H2O [cytosol] → ADP [cytosol] + L-Alanine [cytosol] + H+ [cytosol] + Phosphate [cytosol]. L-alanine transport via ABC system (periplasm), encoded by k141_12_19 or (k141_12_19 and k141_64_180). MetaNetX MNXR95703.
- L-Alanine [periplasm] + Sodium [periplasm] → L-Alanine [cytosol] + Sodium [cytosol]. L-alanine transport in via sodium symport (periplasm), encoded by k141_74_153. Rhea 29283, 29284; MetaNetX MNXR95692.
- Ampicillin [periplasm] → Ampicillin [cytosol]. Ampicilin transport  periplasm, no gene assigned.
- L-Aspartate [periplasm] + ATP [cytosol] + H2O [cytosol] → ADP [cytosol] + L-Aspartate [cytosol] + H+ [cytosol] + Phosphate [cytosol]. L-aspartate transport via ABC system (periplasm) (EC 3.6.3.21), encoded by k141_28_25 or k141_69_22. Rhea 29039, 29040; MetaNetX MNXR96103.
- L-Aspartate [periplasm] ⇌ L-Aspartate [cytosol]. L-aspartate uptake via facillitated diffusion, encoded by k141_16_6.
- ATP [cytosol] + Calcium [periplasm] + H2O [cytosol] → ADP [cytosol] + Calcium [cytosol] + H+ [cytosol] + Phosphate [cytosol]. Calcium transport via ABC system (periplasm) (EC 3.6.3.8), encoded by k141_1_181. Rhea 18105, 18106; MetaNetX MNXR96434.
- Cadmium [cytosol] + H+ [periplasm] + Potassium [periplasm] → Cadmium [periplasm] + H+ [cytosol] + Potassium [cytosol]. Cadmium (Cd+2) transport out via proton antiport (periplasm), encoded by k141_38_71 or k141_49_28 or (k141_32_142 and k141_38_71) or (k141_32_142 and k141_49_28). MetaNetX MNXR96498.
- ATP [cytosol] + Cys Gly [periplasm] + H2O [cytosol] → ADP [cytosol] + Cys Gly [cytosol] + H+ [cytosol] + Phosphate [cytosol]. L-Cysteinylglycine (Cys-Gly) transport via ABC system (periplasm), encoded by k141_35_28. MetaNetX MNXR96656.
- ATP [cytosol] + Choline [periplasm] + H2O [cytosol] → ADP [cytosol] + Choline [cytosol] + H+ [cytosol] + Phosphate [cytosol]. Choline transport via ABC system (periplasm), encoded by k141_40_114 or k141_69_22. Rhea 38715, 38716; MetaNetX MNXR96691.
- Chloramphenicol [periplasm] → Chloramphenicol [cytosol]. Chloramphenicol transport via diffusion  periplasm to cytosol, no gene assigned.
- CO2 [periplasm] ⇌ CO2 [cytosol]. CO2 transporter via diffusion (periplasm), spontaneous (no gene). MetaNetX MNXR96810.
- Co2+ [cytosol] + H+ [periplasm] + Potassium [periplasm] → Co2+ [periplasm] + H+ [cytosol] + Potassium [cytosol]. Cobalt transport out via proton antiporter (periplasm), encoded by k141_38_71 or k141_49_28 or (k141_32_142 and k141_38_71) or (k141_32_142 and k141_49_28). MetaNetX MNXR96822.
- ATP [cytosol] + Copper [periplasm] + H2O [cytosol] → ADP [cytosol] + Copper [cytosol] + H+ [cytosol] + Phosphate [cytosol]. Copper transport via ABC system (periplasm) (EC 3.6.3.4), encoded by k141_38_93 or (k141_64_143 and k141_64_203). Rhea 10376, 10377; MetaNetX MNXR96952.
- Cytidine [periplasm] + H+ [periplasm] → Cytidine [cytosol] + H+ [cytosol]. Cytidine transport in via proton symport (periplasm), encoded by k141_75_31. Rhea 29983, 29984; MetaNetX MNXR97044.
- Deoxyadenosine [periplasm] + H+ [periplasm] → Deoxyadenosine [cytosol] + H+ [cytosol]. Deoxyadenosine transport in via proton symport (periplasm), encoded by k141_75_31. Rhea 29979, 29980; MetaNetX MNXR97080.
- D-Alanine [periplasm] + ATP [cytosol] + H2O [cytosol] → ADP [cytosol] + D-Alanine [cytosol] + H+ [cytosol] + Phosphate [cytosol]. D-alanine transport via ABC peptide transporter, encoded by k141_12_19 and k141_73_66.
- Deoxycytidine [periplasm] + H+ [periplasm] → Deoxycytidine [cytosol] + H+ [cytosol]. Deoxycytidine transport in via proton symport (periplasm), encoded by k141_75_31. Rhea 29975, 29976; MetaNetX MNXR97209.
- Deoxyguanosine [periplasm] + H+ [periplasm] → Deoxyguanosine [cytosol] + H+ [cytosol]. Deoxyguanosine transport in via proton symport (periplasm), encoded by k141_75_31. MetaNetX MNXR97325.
- Deoxyinosine [periplasm] + H+ [periplasm] → Deoxyinosine [cytosol] + H+ [cytosol]. Deoxyinosine transport in via proton symport (periplasm), encoded by k141_75_31. Rhea 29971, 29972; MetaNetX MNXR97465.
- Deoxyuridine [periplasm] + H+ [periplasm] → Deoxyuridine [cytosol] + H+ [cytosol]. Deoxyuridine transport in via proton symport (periplasm), encoded by k141_75_31. Rhea 29967, 29968; MetaNetX MNXR97820.
- D-Fructose 6-phosphate [periplasm] + 2 Phosphate [cytosol] → D-Fructose 6-phosphate [cytosol] + 2 Phosphate [periplasm]. Fructose-6-phosphate transport via phosphate antiport (periplasm), encoded by k141_73_74. MetaNetX MNXR99079.
- Formaldehyde [periplasm] ⇌ Formaldehyde [cytosol]. Formaldehyde transport via diffusion (periplasm), spontaneous (no gene). MetaNetX MNXR99238.
- Iron (Fe3+) [periplasm] + GTP [cytosol] + H2O [cytosol] → Iron (Fe3+) [cytosol] + GDP [cytosol] + H+ [cytosol] + Phosphate [cytosol]. Iron (III) transport via ABC system (GTP) (periplasm), encoded by k141_69_32. MetaNetX MNXR99513.
- ATP [cytosol] + Enterochelin [cytosol] + H2O [cytosol] → ADP [cytosol] + Enterochelin [periplasm] + H+ [cytosol] + Phosphate [cytosol]. Enterochelin transport2 via ABC system periplasm, encoded by k141_55_35. MetaNetX MNXR99542.
- Fumarate [periplasm] ⇌ Fumarate [cytosol]. Fumarate transport via diffusion in (periplasm), encoded by k141_16_6.
- D-Glucose 6-phosphate [periplasm] + 2 Phosphate [cytosol] → D-Glucose 6-phosphate [cytosol] + 2 Phosphate [periplasm]. Glucose-6-phosphate transport via phosphate antiport (periplasm), encoded by k141_73_74. MetaNetX MNXR99913.
- D-Galactose [periplasm] + H+ [periplasm] → D-Galactose [cytosol] + H+ [cytosol]. D-galactose transport in via proton symport (periplasm), encoded by k141_74_125. Rhea 29019, 29020; MetaNetX MNXR100026.
- D-Glucosamine 6-phosphate [periplasm] + 2 Phosphate [cytosol] → D-Glucosamine 6-phosphate [cytosol] + 2 Phosphate [periplasm]. D-Glucosamine 6-phosphate transport via phosphate antiport (periplasm), encoded by k141_73_74. MetaNetX MNXR100032.
- D-Glucuronate [periplasm] + H+ [periplasm] → D-Glucuronate [cytosol] + H+ [cytosol]. D-glucuronate transport via proton symport, reversible (periplasm), encoded by k141_40_15. Rhea 28955, 28956; MetaNetX MNXR100234.
- D-Glucose [periplasm] + H+ [periplasm] → D-Glucose [cytosol] + H+ [cytosol]. D-glucose transport in via proton symport (periplasm), encoded by k141_74_125. MetaNetX MNXR100238.
- ATP [cytosol] + L-Glutamine [periplasm] + H2O [cytosol] → ADP [cytosol] + L-Glutamine [cytosol] + H+ [cytosol] + Phosphate [cytosol]. L-glutamine transport via ABC system (periplasm) (EC 3.6.3.21), encoded by k141_28_25 or k141_69_22. Rhea 29895, 29896; MetaNetX MNXR100258.
- ATP [cytosol] + L-Glutamate [periplasm] + H2O [cytosol] → ADP [cytosol] + L-Glutamate [cytosol] + H+ [cytosol] + Phosphate [cytosol]. L-glutamate transport via ABC system (periplasm) (EC 3.6.3.21), encoded by k141_28_25 or k141_69_22. Rhea 29035, 29036; MetaNetX MNXR100299.
- Glycerol 3-phosphate [periplasm] + Phosphate [cytosol] → Glycerol 3-phosphate [cytosol] + Phosphate [periplasm]. Glycerol-3-phosphate : phosphate antiporter (periplasm), encoded by k141_73_74. Rhea 29015, 29016; MetaNetX MNXR100321.
- Glycerol [cytosol] ⇌ Glycerol [periplasm]. Glycerol transport via channel (periplasm), spontaneous (no gene). Rhea 29675, 29676; MetaNetX MNXR100343.
- Glycine [periplasm] + Sodium [periplasm] → Glycine [cytosol] + Sodium [cytosol]. Glycine transport in via sodium symport (periplasm), encoded by k141_74_153. MetaNetX MNXR100351.
- Guanosine [periplasm] + H+ [periplasm] → Guanosine [cytosol] + H+ [cytosol]. Guanosine transport in via proton symport (periplasm), encoded by k141_75_31. MetaNetX MNXR100434.
- ATP [cytosol] + Reduced glutathione [cytosol] + H2O [cytosol] → ADP [cytosol] + Reduced glutathione [periplasm] + H+ [cytosol] + Phosphate [cytosol]. Glutathione export via ABC system (cytoplasm to periplasm), encoded by k141_55_35. Rhea 29787, 29788; MetaNetX MNXR100447.
- H2O [periplasm] ⇌ H2O [cytosol]. H2O transport via diffusion (periplasm), spontaneous (no gene). Rhea 29667, 29668; MetaNetX MNXR98641.
- Hydrogen [periplasm] ⇌ Hydrogen [cytosol]. Hydrogen transport diffusion (periplasm), spontaneous (no gene). MetaNetX MNXR100495.
- Mercury charged 2 [periplasm] → Mercury charged 2 [cytosol]. Mercury  Hg2  transport via diffusion  periplasm to cytoplasm, no gene assigned.
- ATP [cytosol] + H2O [cytosol] + Potassium [periplasm] → ADP [cytosol] + H+ [periplasm] + Potassium [cytosol] + Phosphate [cytosol]. H+/K+ gastric/non-gastric P-ATPase and ABC ATPase (periplasm) (EC 3.6.3.10, 3.6.3.12), encoded by k141_74_117 and k141_74_118 and k141_74_119. Rhea 16777, 16778; MetaNetX MNXR100657.
- ATP [cytosol] + H2O [cytosol] + L-Isoleucine [periplasm] → ADP [cytosol] + H+ [cytosol] + L-Isoleucine [cytosol] + Phosphate [cytosol]. L-isoleucine transport via ABC system (periplasm), encoded by k141_12_19 or k141_28_25 or k141_64_180 or (k141_12_19 and k141_64_180) or (k141_12_19 and k141_73_66). Rhea 29819, 29820; MetaNetX MNXR100821.
- H+ [periplasm] + Indole [periplasm] → H+ [cytosol] + Indole [cytosol]. Indole transport via proton symport, irreversible (periplasm), encoded by k141_64_120 or k141_69_35 or (k141_38_71 and k141_64_120) or (k141_38_71 and k141_69_35). Rhea 29227, 29228; MetaNetX MNXR100835.
- H+ [periplasm] + Inosine [periplasm] → H+ [cytosol] + Inosine [cytosol]. Inosine transport in via proton symport (periplasm), encoded by k141_75_31. Rhea 29963, 29964; MetaNetX MNXR100850.
- H+ [periplasm] + Lactose [cytosol] → H+ [cytosol] + Lactose [periplasm]. Lactose transport via proton aniport (periplasm), encoded by k141_28_17. Rhea 28863, 28864; MetaNetX MNXR101026.
- ATP [cytosol] + H2O [cytosol] + L-Leucine [periplasm] → ADP [cytosol] + H+ [cytosol] + L-Leucine [cytosol] + Phosphate [cytosol]. L-leucine transport via ABC system (periplasm), encoded by k141_12_19 or k141_28_25 or k141_64_180 or (k141_12_19 and k141_64_180) or (k141_12_19 and k141_73_66). Rhea 29807, 29808; MetaNetX MNXR101054.
- ATP [cytosol] + H2O [cytosol] + L-Lysine [periplasm] → ADP [cytosol] + H+ [cytosol] + L-Lysine [cytosol] + Phosphate [cytosol]. L-lysine transport via ABC system (periplasm) (EC 3.6.3.21), encoded by k141_28_25. Rhea 29887, 29888; MetaNetX MNXR101265.
- H+ [periplasm] + L-Lyxose [periplasm] → H+ [cytosol] + L-Lyxose [cytosol]. L-Lyxose transport via proton symport (periplasm), encoded by k141_34_26. MetaNetX MNXR101271.
- D-Mannose 6-phosphate [periplasm] + 2 Phosphate [cytosol] → D-Mannose 6-phosphate [cytosol] + 2 Phosphate [periplasm]. Mannose-6-phosphate transport via phosphate antiport (periplasm), encoded by k141_73_74. MetaNetX MNXR101384.
- Methanol [periplasm] ⇌ Methanol [cytosol]. Methanol reversible transport via diffusion (periplasm), spontaneous (no gene). Rhea 34871, 34872; MetaNetX MNXR101464.
- ATP [cytosol] + H2O [cytosol] + L-Methionine [periplasm] → ADP [cytosol] + H+ [cytosol] + L-Methionine [cytosol] + Phosphate [cytosol]. L-methionine transport via ABC system (periplasm), encoded by k141_28_25 or k141_40_182 or k141_65_97. Rhea 29779, 29780; MetaNetX MNXR101489.
- H+ [periplasm] + Magnesium [periplasm] → H+ [cytosol] + Magnesium [cytosol]. Magnesium transport in via proton symport (periplasm), encoded by k141_40_157. MetaNetX MNXR101553.
- H+ [periplasm] + Manganese [periplasm] → H+ [cytosol] + Manganese [cytosol]. Manganese (Mn+2) transport in via proton symport (periplasm), encoded by k141_64_203 or k141_70_31. Rhea 29007, 29008; MetaNetX MNXR101681.
- M-Xylene [periplasm] ⇌ M-Xylene [cytosol]. Passive diffusion, no gene assigned. MetaNetX MNXR101794.
- H+ [periplasm] + Ammonium [cytosol] → H+ [cytosol] + Ammonium [periplasm]. Ammonia transport out via proton antiport, encoded by k141_39_14.
- H+ [periplasm] + Potassium [periplasm] + Nickel [cytosol] → H+ [cytosol] + Potassium [cytosol] + Nickel [periplasm]. Nickel transport out via antiport (periplasm), encoded by k141_38_71 or k141_49_28 or (k141_32_142 and k141_38_71) or (k141_32_142 and k141_49_28). MetaNetX MNXR101957.
- ATP [cytosol] + H2O [cytosol] + 1,2-didodecanoyl-sn-glycerol 3-phosphate [cytosol] → ADP [cytosol] + H+ [cytosol] + 1,2-didodecanoyl-sn-glycerol 3-phosphate [periplasm] + Phosphate [cytosol]. Phosphatidate transport via ABC system (n-C12:0, periplasm), encoded by k141_55_35. MetaNetX MNXR102304.
- ATP [cytosol] + H2O [cytosol] + 1,2-ditetradecanoyl-sn-glycerol 3-phosphate [cytosol] → ADP [cytosol] + H+ [cytosol] + 1,2-ditetradecanoyl-sn-glycerol 3-phosphate [periplasm] + Phosphate [cytosol]. Phosphatidate transport via ABC system (n-C14:0, periplasm), encoded by k141_55_35. MetaNetX MNXR102305.
- ATP [cytosol] + H2O [cytosol] + 1,2-ditetradec-7-enoyl-sn-glycerol 3-phosphate [cytosol] → ADP [cytosol] + H+ [cytosol] + 1,2-ditetradec-7-enoyl-sn-glycerol 3-phosphate [periplasm] + Phosphate [cytosol]. Phosphatidate transport via ABC system (n-C14:1, periplasm), encoded by k141_55_35. MetaNetX MNXR102306.
- ATP [cytosol] + H2O [cytosol] + 1,2-dihexadecanoyl-sn-glycerol 3-phosphate [cytosol] → ADP [cytosol] + H+ [cytosol] + 1,2-dihexadecanoyl-sn-glycerol 3-phosphate [periplasm] + Phosphate [cytosol]. Phosphatidate transport via ABC system (n-C16:0, periplasm), encoded by k141_55_35. MetaNetX MNXR102307.
- ATP [cytosol] + H2O [cytosol] + 1,2-dihexadec-9-enoyl-sn-glycerol 3-phosphate [cytosol] → ADP [cytosol] + H+ [cytosol] + 1,2-dihexadec-9-enoyl-sn-glycerol 3-phosphate [periplasm] + Phosphate [cytosol]. Phosphatidate transport via ABC system (n-C16:1, periplasm), encoded by k141_55_35. MetaNetX MNXR102308.
- ATP [cytosol] + H2O [cytosol] + 1,2-dioctadecanoyl-sn-glycerol 3-phosphate [cytosol] → ADP [cytosol] + H+ [cytosol] + 1,2-dioctadecanoyl-sn-glycerol 3-phosphate [periplasm] + Phosphate [cytosol]. Phosphatidate transport via ABC system (n-C18:0, periplasm), encoded by k141_55_35. MetaNetX MNXR102309.
- ATP [cytosol] + H2O [cytosol] + 1,2-dioctadec-11-enoyl-sn-glycerol 3-phosphate [cytosol] → ADP [cytosol] + H+ [cytosol] + 1,2-dioctadec-11-enoyl-sn-glycerol 3-phosphate [periplasm] + Phosphate [cytosol]. Phosphatidate transport via ABC system (n-C18:1, periplasm), encoded by k141_55_35. MetaNetX MNXR102310.
- ATP [cytosol] + H2O [cytosol] + Phosphatidylethanolamine (didodecanoyl, n-C12:0) [cytosol] → ADP [cytosol] + H+ [cytosol] + Phosphatidylethanolamine (didodecanoyl, n-C12:0) [periplasm] + Phosphate [cytosol]. Phosphatidylethanolamine transport via ABC system (n-C12:0, periplasm), encoded by k141_55_35. MetaNetX MNXR102441.
- ATP [cytosol] + H2O [cytosol] + Phosphatidylethanolamine (ditetradecanoyl, n-C14:0) [cytosol] → ADP [cytosol] + H+ [cytosol] + Phosphatidylethanolamine (ditetradecanoyl, n-C14:0) [periplasm] + Phosphate [cytosol]. Phosphatidylethanolamine transport via ABC system (n-C14:0, periplasm), encoded by k141_55_35. MetaNetX MNXR102442.
- ATP [cytosol] + H2O [cytosol] + Phosphatidylethanolamine (ditetradec-7-enoyl, n-C14:1) [cytosol] → ADP [cytosol] + H+ [cytosol] + Phosphatidylethanolamine (ditetradec-7-enoyl, n-C14:1) [periplasm] + Phosphate [cytosol]. Phosphatidylethanolamine transport via ABC system (n-C14:1, periplasm), encoded by k141_55_35. MetaNetX MNXR102443.
- ATP [cytosol] + H2O [cytosol] + Phosphatidylethanolamine (dihexadecanoyl, n-C16:0) [cytosol] → ADP [cytosol] + H+ [cytosol] + Phosphatidylethanolamine (dihexadecanoyl, n-C16:0) [periplasm] + Phosphate [cytosol]. Phosphatidylethanolamine transport via ABC system (n-C16:0, periplasm), encoded by k141_55_35. MetaNetX MNXR102444.
- ATP [cytosol] + H2O [cytosol] + Phosphatidylethanolamine (dihexadec-9enoyl, n-C16:1) [cytosol] → ADP [cytosol] + H+ [cytosol] + Phosphatidylethanolamine (dihexadec-9enoyl, n-C16:1) [periplasm] + Phosphate [cytosol]. Phosphatidylethanolamine transport via ABC system (n-C16:1, periplasm), encoded by k141_55_35. MetaNetX MNXR102445.
- ATP [cytosol] + H2O [cytosol] + Phosphatidylethanolamine (dioctadecanoyl, n-C18:0) [cytosol] → ADP [cytosol] + H+ [cytosol] + Phosphatidylethanolamine (dioctadecanoyl, n-C18:0) [periplasm] + Phosphate [cytosol]. Phosphatidylethanolamine transport via ABC system (n-C18:0, periplasm), encoded by k141_55_35. MetaNetX MNXR102450.
- ATP [cytosol] + H2O [cytosol] + Phosphatidylethanolamine (dioctadec-11-enoyl, n-C18:1) [cytosol] → ADP [cytosol] + H+ [cytosol] + Phosphatidylethanolamine (dioctadec-11-enoyl, n-C18:1) [periplasm] + Phosphate [cytosol]. Phosphatidylethanolamine transport via ABC system (n-C18:1, periplasm), encoded by k141_55_35. MetaNetX MNXR102459.
- Phosphoenolpyruvate [periplasm] + Phosphate [cytosol] → Phosphoenolpyruvate [cytosol] + Phosphate [periplasm]. Phosphoenolpyruvate phosphate antiporter periplasm, encoded by k141_73_74. MetaNetX MNXR102490.
- N-Acetyl-D-glucosamine [periplasm] + Phosphoenolpyruvate [cytosol] → N-Acetyl-D-glucosamine 6-phosphate [cytosol] + Pyruvate [cytosol]. N-Acetyl-D-glucosamine transport via PEP:Pyr PTS  (periplasm), encoded by k141_69_49 or (k141_69_49 and k141_69_50). MetaNetX MNXR95253.
- Cellobiose [extracellular space] + Phosphoenolpyruvate [cytosol] → 6-Phospho-beta-D-glucosyl-(1,4)-D-glucose [cytosol] + Pyruvate [cytosol]. Cellobiose transport via PEPPyr PTS, encoded by k141_69_50 or (k141_69_49 and k141_69_50). MetaNetX MNXR96586.
- D-Fructose [periplasm] + Phosphoenolpyruvate [cytosol] → D-Fructose 6-phosphate [cytosol] + Pyruvate [cytosol]. Fructose transport via PEP:Pyr PTS (f6p generating) (periplasm), encoded by k141_69_49 or (k141_69_49 and k141_69_50). MetaNetX MNXR99662.
- D-Fructose [periplasm] + Phosphoenolpyruvate [cytosol] → D-Fructose 1-phosphate [cytosol] + Pyruvate [cytosol]. D-fructose transport via PEP:Pyr PTS (periplasm), encoded by k141_69_50 or (k141_69_48 and k141_69_49) or (k141_69_48 and k141_69_49 and k141_69_50). MetaNetX MNXR99661.
- D-Glucose [periplasm] + Phosphoenolpyruvate [cytosol] → D-Glucose 6-phosphate [cytosol] + Pyruvate [cytosol]. D-glucose transport via PEP:Pyr PTS (periplasm), encoded by k141_69_49 or (k141_69_49 and k141_69_50). MetaNetX MNXR100237.
- D-Mannitol [periplasm] + Phosphoenolpyruvate [cytosol] → D-Mannitol 1-phosphate [cytosol] + Pyruvate [cytosol]. Mannitol transport via PEP:Pyr PTS (periplasm), encoded by (k141_69_48 and k141_69_49) or (k141_69_49 and k141_69_50) or (k141_69_48 and k141_69_49 and k141_69_50). MetaNetX MNXR101677.
- ATP [cytosol] + H2O [cytosol] + Phosphatidylglycerol (didodecanoyl, n-C12:0) [cytosol] → ADP [cytosol] + H+ [cytosol] + Phosphatidylglycerol (didodecanoyl, n-C12:0) [periplasm] + Phosphate [cytosol]. Phosphatidylglycerol transport via ABC system (n-C12:0, periplasm), encoded by k141_55_35. MetaNetX MNXR102516.
- ATP [cytosol] + H2O [cytosol] + Phosphatidylglycerol (ditetradecanoyl, n-C14:0) [cytosol] → ADP [cytosol] + H+ [cytosol] + Phosphatidylglycerol (ditetradecanoyl, n-C14:0) [periplasm] + Phosphate [cytosol]. Phosphatidylglycerol transport via ABC system (n-C14:0, periplasm), encoded by k141_55_35. MetaNetX MNXR102517.
- ATP [cytosol] + H2O [cytosol] + Phosphatidylglycerol (ditetradec-7-enoyl, n-C14:1) [cytosol] → ADP [cytosol] + H+ [cytosol] + Phosphatidylglycerol (ditetradec-7-enoyl, n-C14:1) [periplasm] + Phosphate [cytosol]. Phosphatidylglycerol transport via ABC system (n-C14:1, periplasm), encoded by k141_55_35. MetaNetX MNXR102518.
- ATP [cytosol] + H2O [cytosol] + Phosphatidylglycerol (dihexadecanoyl, n-C16:0) [cytosol] → ADP [cytosol] + H+ [cytosol] + Phosphatidylglycerol (dihexadecanoyl, n-C16:0) [periplasm] + Phosphate [cytosol]. Phosphatidylglycerol transport via ABC system (n-C16:0, periplasm), encoded by k141_55_35. MetaNetX MNXR102519.
- ATP [cytosol] + H2O [cytosol] + Phosphatidylglycerol (dihexadec-9-enoyl, n-C16:1) [cytosol] → ADP [cytosol] + H+ [cytosol] + Phosphatidylglycerol (dihexadec-9-enoyl, n-C16:1) [periplasm] + Phosphate [cytosol]. Phosphatidylglycerol transport via ABC system (n-C16:1, periplasm), encoded by k141_55_35. MetaNetX MNXR102520.
- ATP [cytosol] + H2O [cytosol] + Phosphatidylglycerol (dioctadecanoyl, n-C18:0) [cytosol] → ADP [cytosol] + H+ [cytosol] + Phosphatidylglycerol (dioctadecanoyl, n-C18:0) [periplasm] + Phosphate [cytosol]. Phosphatidylglycerol transport via ABC system (n-C18:0, periplasm), encoded by k141_55_35. MetaNetX MNXR102521.
- ATP [cytosol] + H2O [cytosol] + Phosphatidylglycerol (dioctadec-11-enoyl, n-C18:1) [cytosol] → ADP [cytosol] + H+ [cytosol] + Phosphatidylglycerol (dioctadec-11-enoyl, n-C18:1) [periplasm] + Phosphate [cytosol]. Phosphatidylglycerol transport via ABC system (n-C18:1, periplasm), encoded by k141_55_35. MetaNetX MNXR102524.
- ATP [cytosol] + H2O [cytosol] + Phosphatidylglycerophosphate (didodecanoyl, n-C12:0) [cytosol] → ADP [cytosol] + H+ [cytosol] + Phosphatidylglycerophosphate (didodecanoyl, n-C12:0) [periplasm] + Phosphate [cytosol]. Phosphatidylglycerophosphate transport via ABC system (n-C12:0, periplasm), encoded by k141_55_35. MetaNetX MNXR102550.
- ATP [cytosol] + H2O [cytosol] + Phosphatidylglycerophosphate (ditetradecanoyl, n-C14:0) [cytosol] → ADP [cytosol] + H+ [cytosol] + Phosphatidylglycerophosphate (ditetradecanoyl, n-C14:0) [periplasm] + Phosphate [cytosol]. Phosphatidylglycerophosphate transport via ABC system (n-C14:0, periplasm), encoded by k141_55_35. MetaNetX MNXR102551.
- ATP [cytosol] + H2O [cytosol] + Phosphatidylglycerophosphate (ditetradec-7-enoyl, n-C14:1) [cytosol] → ADP [cytosol] + H+ [cytosol] + Phosphatidylglycerophosphate (ditetradec-7-enoyl, n-C14:1) [periplasm] + Phosphate [cytosol]. Phosphatidylglycerophosphate transport via ABC system (n-C14:1, periplasm), encoded by k141_55_35. MetaNetX MNXR102552.
- ATP [cytosol] + H2O [cytosol] + Phosphatidylglycerophosphate (dihexadecanoyl, n-C16:0) [cytosol] → ADP [cytosol] + H+ [cytosol] + Phosphatidylglycerophosphate (dihexadecanoyl, n-C16:0) [periplasm] + Phosphate [cytosol]. Phosphatidylglycerophosphate transport via ABC system (n-C16:0, periplasm), encoded by k141_55_35. MetaNetX MNXR102553.
- ATP [cytosol] + H2O [cytosol] + Phosphatidylglycerophosphate (dihexadec-9-enoyl, n-C16:1) [cytosol] → ADP [cytosol] + H+ [cytosol] + Phosphatidylglycerophosphate (dihexadec-9-enoyl, n-C16:1) [periplasm] + Phosphate [cytosol]. Phosphatidylglycerophosphate transport via ABC system (n-C16:1, periplasm), encoded by k141_55_35. MetaNetX MNXR102554.
- ATP [cytosol] + H2O [cytosol] + Phosphatidylglycerophosphate (dioctadecanoyl, n-C18:0) [cytosol] → ADP [cytosol] + H+ [cytosol] + Phosphatidylglycerophosphate (dioctadecanoyl, n-C18:0) [periplasm] + Phosphate [cytosol]. Phosphatidylglycerophosphate transport via ABC system (n-C18:0, periplasm), encoded by k141_55_35. MetaNetX MNXR102555.
- ATP [cytosol] + H2O [cytosol] + Phosphatidylglycerophosphate (dioctadec-11-enoyl, n-C18:1) [cytosol] → ADP [cytosol] + H+ [cytosol] + Phosphatidylglycerophosphate (dioctadec-11-enoyl, n-C18:1) [periplasm] + Phosphate [cytosol]. Phosphatidylglycerophosphate transport via ABC system (n-C18:1, periplasm), encoded by k141_55_35. MetaNetX MNXR102558.
- ATP [cytosol] + H2O [cytosol] + Protoheme [periplasm] → ADP [cytosol] + H+ [cytosol] + Protoheme [cytosol] + Phosphate [cytosol]. Protoheme transport via ABC system  periplasm to cytosol, encoded by k141_29_13.
- H2O [cytosol] + Diphosphate [cytosol] → H+ [periplasm] + 2 Phosphate [cytosol]. Inorganic diphosphatase (one proton translocation) (periplasm) (EC 3.6.1.1), encoded by k141_33_46. Rhea 24576, 24577; KEGG R00004; MetaNetX MNXR100808.
- ATP [cytosol] + H2O [cytosol] + L-Prolinylglycine [periplasm] → ADP [cytosol] + H+ [cytosol] + Phosphate [cytosol] + L-Prolinylglycine [cytosol]. L-Prolinylglycine (Pro-Gly) transport via ABC system (periplasm), encoded by k141_35_28. MetaNetX MNXR103190.
- ATP [cytosol] + H2O [cytosol] + Putrescine [periplasm] → ADP [cytosol] + H+ [cytosol] + Phosphate [cytosol] + Putrescine [cytosol]. Putrescine transport via ABC system (periplasm) (EC 3.6.3.31), encoded by k141_69_22 or k141_73_70. Rhea 29995, 29996; MetaNetX MNXR103338.
- P-methyltoluene [periplasm] → P-methyltoluene [cytosol]. P methyltoluene passive diffusion, no gene assigned. MetaNetX MNXR103388.
- H+ [periplasm] + L-Rhamnose [periplasm] → H+ [cytosol] + L-Rhamnose [cytosol]. L-rhamnose transport via proton symport (periplasm), encoded by k141_34_26. Rhea 29947, 29948; MetaNetX MNXR104041.
- ATP [cytosol] + H2O [cytosol] + Salmochelin-S4 [cytosol] → ADP [cytosol] + H+ [cytosol] + Phosphate [cytosol] + Salmochelin-S4 [periplasm]. Salmochelin S4 transport via ABC system periplasm, encoded by k141_55_35. MetaNetX MNXR104260.
- ATP [cytosol] + H2O [cytosol] + Sulfite [periplasm] → ADP [cytosol] + H+ [cytosol] + Phosphate [cytosol] + Sulfite [cytosol]. Sulfite transport via ABC system (periplasm), encoded by k141_35_28 or k141_65_97. MetaNetX MNXR104458.
- ATP [cytosol] + H2O [cytosol] + Spermidine [periplasm] → ADP [cytosol] + H+ [cytosol] + Phosphate [cytosol] + Spermidine [cytosol]. Spermidine transport via ABC system (periplasm) (EC 3.6.3.31), encoded by k141_69_22. Rhea 29999, 30000; MetaNetX MNXR104494.
- Succinate [periplasm] ⇌ Succinate [cytosol]. Succinate transport via diffusion in (periplasm), encoded by k141_16_6.
- H+ [periplasm] + Thymidine [periplasm] → H+ [cytosol] + Thymidine [cytosol]. Thymidine transport in via proton symport (periplasm), encoded by k141_75_31. Rhea 29955, 29956; MetaNetX MNXR104818.
- ATP [cytosol] + H2O [cytosol] + L-Threonine [periplasm] → ADP [cytosol] + H+ [cytosol] + Phosphate [cytosol] + L-Threonine [cytosol]. L-threonine transport via ABC system (periplasm), encoded by k141_12_19 or k141_64_180 or (k141_12_19 and k141_64_180). MetaNetX MNXR104849.
- 2 4 6 Trinitrotoluene [periplasm] → 2 4 6 Trinitrotoluene [cytosol]. Trinitrotoluene transport via diffusion  periplasm to cytosol  irreversible, no gene assigned.
- Toluene [periplasm] → Toluene [cytosol]. Toluene transport via diffusion, no gene assigned. MetaNetX MNXR104917.
- H+ [periplasm] + Tetracycline [periplasm] → H+ [cytosol] + Tetracycline [cytosol]. Tetracycline transport, no gene assigned.
- Urea [periplasm] ⇌ Urea [cytosol]. Urea transport via facilitate diffusion (periplasm), no gene assigned. Rhea 32799, 32800; MetaNetX MNXR105156.
- H+ [periplasm] + Uridine [periplasm] → H+ [cytosol] + Uridine [cytosol]. Uridine transport in via proton symport (periplasm), encoded by k141_75_31. Rhea 29951, 29952; MetaNetX MNXR105166.
- ATP [cytosol] + H2O [cytosol] + L-Valine [periplasm] → ADP [cytosol] + H+ [cytosol] + Phosphate [cytosol] + L-Valine [cytosol]. L-valine transport via ABC system (periplasm), encoded by k141_12_19 or k141_28_25 or k141_64_180 or (k141_12_19 and k141_64_180) or (k141_12_19 and k141_73_66). Rhea 29803, 29804; MetaNetX MNXR105187.
- H+ [periplasm] + Xanthosine [periplasm] → H+ [cytosol] + Xanthosine [cytosol]. Xanthosine transport via proton symport (periplasm), encoded by k141_75_31. Rhea 28939, 28940; MetaNetX MNXR105246.
- H+ [periplasm] + D-Xylose [periplasm] → H+ [cytosol] + D-Xylose [cytosol]. D-xylose transport in via proton symport (periplasm), encoded by k141_74_125. Rhea 28959, 28960; MetaNetX MNXR105271.
- H+ [periplasm] + Potassium [periplasm] + Zinc [cytosol] → H+ [cytosol] + Potassium [cytosol] + Zinc [periplasm]. Zinc transport out via antiport (periplasm), encoded by k141_38_71 or k141_49_28 or (k141_32_142 and k141_38_71) or (k141_32_142 and k141_49_28). MetaNetX MNXR105279.
- L-Arabinose [periplasm] + ATP [cytosol] + H2O [cytosol] → ADP [cytosol] + L-Arabinose [cytosol] + H+ [cytosol] + Phosphate [cytosol]. L-arabinose transport via ABC system (periplasm) (EC 3.6.3.17), encoded by k141_73_66. MetaNetX MNXR95935.
- L-Arabinose [cytosol] + H+ [periplasm] → L-Arabinose [periplasm] + H+ [cytosol]. L-arabinose transport via proton antiport (periplasm), encoded by k141_28_17. MetaNetX MNXR95937.
- L-Arabinose [periplasm] + H+ [periplasm] → L-Arabinose [cytosol] + H+ [cytosol]. L-arabinose transport via proton symport (periplasm), encoded by k141_39_19 or k141_74_125. MetaNetX MNXR95936.
- ATP [cytosol] + Chromate [periplasm] + H2O [cytosol] → ADP [cytosol] + Chromate [cytosol] + H+ [cytosol] + Phosphate [cytosol]. Chromate transport via ABC system (periplasm), encoded by k141_35_28 or k141_65_97. MetaNetX MNXR96912.
- Chromate [cytosol] + H+ [periplasm] → Chromate [periplasm] + H+ [cytosol]. Chromate transport out via proton antiport (cytoplasm to periplasm), encoded by k141_56_12 and k141_56_13. MetaNetX MNXR96913.
- ATP [cytosol] + L-Cysteine [cytosol] + H2O [cytosol] → ADP [cytosol] + L-Cysteine [periplasm] + H+ [cytosol] + Phosphate [cytosol]. L-cysteine export via ABC system (cytoplasm to periplasm) (EC 3.6.3.21), encoded by k141_55_35. Rhea 29783, 29784; MetaNetX MNXR97026.
- ATP [cytosol] + L-Cysteine [periplasm] + H2O [cytosol] → ADP [cytosol] + L-Cysteine [cytosol] + H+ [cytosol] + Phosphate [cytosol]. L-cysteine uptake via ABC system (periplasm) (EC 3.6.3.21), encoded by k141_40_182. Rhea 29783, 29784; MetaNetX MNXR97025.
- L-Cysteine [cytosol] → L-Cysteine [periplasm]. L-cysteine export via facilitated transport, encoded by k141_65_103. Rhea 29655, 29656; MetaNetX MNXR97029.
- D Arabinose [periplasm] + ATP [cytosol] + H2O [cytosol] → ADP [cytosol] + D Arabinose [cytosol] + H+ [cytosol] + Phosphate [cytosol]. D-arabinose transport via ABC system (periplasm), encoded by k141_73_66. MetaNetX MNXR95934.
- D Arabinose [cytosol] + H+ [periplasm] → D Arabinose [periplasm] + H+ [cytosol]. D-arabinose transport via proton antiport (periplasm), encoded by k141_28_17. MetaNetX MNXR97149.
- D Arabinose [periplasm] + H+ [periplasm] → D Arabinose [cytosol] + H+ [cytosol]. D-arabinose transport via proton symport (periplasm), encoded by k141_39_19 or k141_74_125. MetaNetX MNXR97148.
- Fe2+ [periplasm] + GTP [cytosol] + H2O [cytosol] → Fe2+ [cytosol] + GDP [cytosol] + H+ [cytosol] + Phosphate [cytosol]. Iron (II) transport via ABC system (GTP) (periplasm), encoded by k141_69_32. MetaNetX MNXR99502.
- Fe2+ [cytosol] + H+ [periplasm] + Potassium [periplasm] → Fe2+ [periplasm] + H+ [cytosol] + Potassium [cytosol]. Iron(II) transport out via antiport (periplasm), encoded by k141_38_71 or k141_49_28 or (k141_32_142 and k141_38_71) or (k141_32_142 and k141_49_28). MetaNetX MNXR99507.
- Formate [periplasm] + H+ [periplasm] → Formate [cytosol] + H+ [cytosol]. Formate transport via proton symport (uptake only, periplasm), encoded by k141_65_64. MetaNetX MNXR99621.
- Formate [cytosol] → Formate [periplasm]. Formate transport via diffusion (cytoplasm to periplasm), encoded by k141_65_64. Rhea 29679, 29680; MetaNetX MNXR99620.
- ATP [cytosol] + Glycine betaine [periplasm] + H2O [cytosol] → ADP [cytosol] + Glycine betaine [cytosol] + H+ [cytosol] + Phosphate [cytosol]. Glycine betaine transport via ABC system (periplasm), encoded by k141_12_19 or k141_40_114 or k141_69_22. Rhea 32783, 32784; MetaNetX MNXR100314.
- Glycine betaine [cytosol] + H+ [periplasm] → Glycine betaine [periplasm] + H+ [cytosol]. Glycine betaine transport via proton antiport (periplasm), no gene assigned.
- H+ [periplasm] + Melibiose [periplasm] → H+ [cytosol] + Melibiose [cytosol]. Melibiose transport in via symport (periplasm), no gene assigned. MetaNetX MNXR138587.
- H+ [periplasm] + Melibiose [cytosol] → H+ [cytosol] + Melibiose [periplasm]. Melibiose transport in via antiport (periplasm), encoded by k141_28_17. MetaNetX MNXR138588.